Pathway: Biosynthesis of nucleotide sugars - Acromyrmex echinatior (Panamanian leafcutter ant)
KEGG pathway aec01250
Organism: Acromyrmex echinatior (Panamanian leafcutter ant) (Eukaryotes > Animals > Insects > Hymenoptera)
The steps and any description are KEGG's general ones. This genome's genes are matched to them by orthology.
Class: Pathway map

UDP-GlcNAc biosynthesis, eukaryotes, Fru-6P => UDP-GlcNAc (module M00892, complete in this genome)
(1) D-Fructose 6-phosphate => D-Glucosamine 6-phosphate. L-Glutamine + D-Fructose 6-phosphate <=> L-Glutamate + D-Glucosamine 6-phosphate (R00768, EC 2.6.1.16). Catalysed by glutamine---fructose-6-phosphate transaminase (isomerizing): Gfat2 (105148856).
(2) D-Glucosamine 6-phosphate => N-Acetyl-D-glucosamine 6-phosphate. Acetyl-CoA + D-Glucosamine 6-phosphate <=> CoA + N-Acetyl-D-glucosamine 6-phosphate (R02058, EC 2.3.1.4). Catalysed by glucosamine-phosphate N-acetyltransferase: Gnpnat (105142907).
(3) N-Acetyl-D-glucosamine 6-phosphate <=> N-Acetyl-alpha-D-glucosamine 1-phosphate (R08193, EC 5.4.2.3). Catalysed by phosphoacetylglucosamine mutase: nst (105150102).
(4) N-Acetyl-alpha-D-glucosamine 1-phosphate => UDP-N-acetyl-alpha-D-glucosamine. UTP + N-Acetyl-alpha-D-glucosamine 1-phosphate <=> Diphosphate + UDP-N-acetyl-alpha-D-glucosamine (R00416, EC 2.7.7.23). Catalysed by UDP-N-acetylglucosamine/UDP-N-acetylgalactosamine diphosphorylase: mmy (105151716).

UDP-Glc biosynthesis, Glc => UDP-Glc (module M00549, complete in this genome)
(1) alpha-D-Glucose => alpha-D-Glucose 6-phosphate. ATP + alpha-D-Glucose <=> ADP + alpha-D-Glucose 6-phosphate (R01786, EC 2.7.1.1). Catalysed by hexokinase: Hex-A (105146498), 105150471.
(2) alpha-D-Glucose 6-phosphate => D-Glucose 1-phosphate. D-Glucose 1-phosphate <=> alpha-D-Glucose 6-phosphate (R00959, EC 5.4.2.2). Catalysed by phosphoglucomutase: Pgm1 (105146567); phosphoglucomutase / phosphopentomutase: Pgm2a (105152606).
(3) D-Glucose 1-phosphate => UDP-glucose. UTP + D-Glucose 1-phosphate <=> Diphosphate + UDP-glucose (R00289, EC 2.7.7.9). Catalysed by UTP--glucose-1-phosphate uridylyltransferase: UGP (105153424).

GDP-Man biosynthesis, Man => GDP-Man (module M01015, complete in this genome)
(1) D-Mannose => D-Mannose 6-phosphate. ATP + D-Mannose <=> ADP + D-Mannose 6-phosphate (R01326, EC 2.7.1.1). Catalysed by hexokinase: Hex-A, 105150471.
(2) D-Mannose 6-phosphate <=> D-Mannose 1-phosphate (R01818, EC 5.4.2.8). Catalysed by phosphomannomutase: Pmm2 (105152768).
(3) D-Mannose 1-phosphate => GDP-mannose. GTP + D-Mannose 1-phosphate <=> Diphosphate + GDP-mannose (R00885, EC 2.7.7.13). Catalysed by mannose-1-phosphate guanylyltransferase: Gmppa (105146920), Gmppb (105151715).

UDP-Gal biosynthesis, Gal => UDP-Gal (module M00554, complete in this genome)
(1) alpha-D-Galactose => alpha-D-Galactose 1-phosphate. ATP + alpha-D-Galactose <=> ADP + alpha-D-Galactose 1-phosphate (R01092, EC 2.7.1.6). Catalysed by galactokinase: 105145028.
(2) alpha-D-Galactose 1-phosphate => UDP-alpha-D-galactose. UDP-glucose + alpha-D-Galactose 1-phosphate <=> D-Glucose 1-phosphate + UDP-alpha-D-galactose (R00955, EC 2.7.7.12). Catalysed by UDPglucose--hexose-1-phosphate uridylyltransferase: Galt (105146315).

GDP-L-Fuc biosynthesis, GDP-Man => GDP-L-Fuc (module M01016, complete in this genome)
(1) GDP-mannose => GDP-4-dehydro-6-deoxy-D-mannose. GDP-mannose <=> GDP-4-dehydro-6-deoxy-D-mannose + H2O (R00888, EC 4.2.1.47). Catalysed by GDPmannose 4,6-dehydratase: Gmd (105149463).
(2) GDP-4-dehydro-6-deoxy-D-mannose => GDP-L-fucose. GDP-L-fucose + NADP+ <=> GDP-4-dehydro-6-deoxy-D-mannose + NADPH + H+ (R05692, EC 1.1.1.271). Catalysed by GDP-L-fucose synthase: Gmer (105153760).

UDP-Xyl/L-Ara biosynthesis, UDP-Glc => UDP-Xyl => UDP-L-Ala (module M00997, partly present)
(1) UDP-glucose => UDP-glucuronate. UDP-glucose + H2O + 2 NAD+ <=> UDP-glucuronate + 2 NADH + 2 H+ (R00286, EC 1.1.1.22). Catalysed by UDPglucose 6-dehydrogenase: sgl (105149441).
(2) UDP-glucuronate => UDP-D-xylose. UDP-glucuronate <=> UDP-D-xylose + CO2 (R01384, EC 4.1.1.35). Catalysed by UDP-glucuronate decarboxylase: Uxs (105154623).
(3) UDP-D-xylose <=> UDP-L-arabinose. Reaction R01473. No gene is listed for this step.

Further reactions
- N-Acetylneuraminate 9-phosphate => N-Acetylneuraminate. N-Acetylneuraminate 9-phosphate + H2O <=> N-Acetylneuraminate + Orthophosphate (R01805, EC 3.1.3.29). Catalysed by N-acylneuraminate-9-phosphatase: 105150576.
- D-Fructose 6-phosphate <=> D-Mannose 6-phosphate. D-Mannose 6-phosphate <=> D-Fructose 6-phosphate (R00772, EC 5.3.1.8). Catalysed by mannose-6-phosphate isomerase: Mpi (105151845).
- N-Acetyl-alpha-D-galactosamine 1-phosphate => UDP-N-acetyl-D-galactosamine. UTP + N-Acetyl-alpha-D-galactosamine 1-phosphate <=> Diphosphate + UDP-N-acetyl-D-galactosamine (R10183, EC 2.7.7.83). Catalysed by UDP-N-acetylglucosamine/UDP-N-acetylgalactosamine diphosphorylase: mmy.
- myo-Inositol => D-Glucuronate. myo-Inositol + Oxygen <=> D-Glucuronate + H2O (R01184, EC 1.13.99.1). Catalysed by inositol oxygenase: Miox (105146492).
- N-Acetyl-D-glucosamine => N-Acetyl-D-glucosamine 6-phosphate. ATP + N-Acetyl-D-glucosamine <=> ADP + N-Acetyl-D-glucosamine 6-phosphate (R01201, EC 2.7.1.59). Catalysed by N-acetylglucosamine kinase: Nagk (105146551).
- UDP-glucose <=> UDP-alpha-D-galactose (R00291, EC 5.1.3.2). Catalysed by UDP-glucose 4-epimerase: 105148777, Gale (105148864).
- alpha-D-Glucose 6-phosphate <=> D-Fructose 6-phosphate (R13199, EC 5.3.1.9). Catalysed by glucose-6-phosphate isomerase: Pgi (105144109).
- D-Fructose => D-Fructose 6-phosphate. ATP + D-Fructose <=> ADP + D-Fructose 6-phosphate (R00760, EC 2.7.1.1). Catalysed by hexokinase: Hex-A, 105150471.
- D-Glucosamine => D-Glucosamine 6-phosphate. ATP + D-Glucosamine <=> ADP + D-Glucosamine 6-phosphate (R01961, EC 2.7.1.1). Catalysed by hexokinase: Hex-A, 105150471.
- N-Acetyl-D-galactosamine => N-Acetyl-alpha-D-galactosamine 1-phosphate. N-Acetyl-D-galactosamine + ATP <=> N-Acetyl-alpha-D-galactosamine 1-phosphate + ADP (R08967, EC 2.7.1.157). Catalysed by N-acetylgalactosamine kinase: Galk (105145674).

Modules complete in this genome
- UDP-Glc biosynthesis, Glc => UDP-Glc (M00549)
- UDP-Gal biosynthesis, Gal => UDP-Gal (M00554)
- UDP-GlcNAc biosynthesis, eukaryotes, Fru-6P => UDP-GlcNAc (M00892)
- GDP-L-Fuc biosynthesis, GDP-Man => GDP-L-Fuc (M01016)
- UDP-GlcNAc biosynthesis, GlcNAc => UDP-GlcNAc (M01003)
- GDP-Man biosynthesis, Man => GDP-Man (M01015)
- GDP-Man biosynthesis, Fru-6P => GDP-Man (M01000)
